A KEGG organism pathway
Organism: Capnocytophaga sp. oral taxon 323 (Prokaryotes > Bacteria > Bacteroidota > Capnocytophaga)
Genes are placed on KEGG's reference pathway by orthology. The organism may not use every step.

Reaction sequence 1:
(1) 2-Oxoglutarate + Enzyme N6-(lipoyl)lysine => [Dihydrolipoyllysine-residue succinyltransferase] S-succinyldihydrolipoyllysine. 2-Oxoglutarate + Thiamin diphosphate <=> 3-Carboxy-1-hydroxypropyl-ThPP + CO2 (R00621, EC 1.2.4.2). Catalysed by 2-oxoglutarate dehydrogenase E1 component: AM608_01165. Then: 3-Carboxy-1-hydroxypropyl-ThPP + Enzyme N6-(lipoyl)lysine <=> [Dihydrolipoyllysine-residue succinyltransferase] S-succinyldihydrolipoyllysine + Thiamin diphosphate (R03316, EC 1.2.4.2). Catalysed by 2-oxoglutarate dehydrogenase E1 component: AM608_01165. Alternatively: 2-Oxoglutarate + Enzyme N6-(lipoyl)lysine <=> [Dihydrolipoyllysine-residue succinyltransferase] S-succinyldihydrolipoyllysine + CO2 (R01700, EC 1.2.4.2). Catalysed by 2-oxoglutarate dehydrogenase E1 component: AM608_01165.
(2) [Dihydrolipoyllysine-residue succinyltransferase] S-succinyldihydrolipoyllysine <=> Succinyl-CoA + Enzyme N6-(dihydrolipoyl)lysine. Succinyl-CoA + Enzyme N6-(dihydrolipoyl)lysine <=> CoA + [Dihydrolipoyllysine-residue succinyltransferase] S-succinyldihydrolipoyllysine (R02570, EC 2.3.1.61). Catalysed by 2-oxoglutarate dehydrogenase E2 component (dihydrolipoamide succinyltransferase): AM608_01180, AM608_03595.
(3) Enzyme N6-(dihydrolipoyl)lysine <=> Enzyme N6-(lipoyl)lysine. Enzyme N6-(dihydrolipoyl)lysine + NAD+ <=> Enzyme N6-(lipoyl)lysine + NADH + H+ (R07618, EC 1.8.1.4). Catalysed by dihydrolipoyl dehydrogenase: AM608_03275, AM608_03405.
(4) Succinyl-CoA <=> Succinate. ATP + Succinate + CoA <=> ADP + Orthophosphate + Succinyl-CoA (R00405, EC 6.2.1.5). Catalysed by succinyl-CoA synthetase alpha subunit: AM608_03885; succinyl-CoA synthetase beta subunit: sucC (AM608_01125).
(5) Succinate <=> Fumarate. Quinone + Succinate <=> Hydroquinone + Fumarate (R02164, EC 1.3.5.1). Catalysed by succinate dehydrogenase flavoprotein subunit: sdhA (AM608_04765); succinate dehydrogenase iron-sulfur subunit: AM608_04760; succinate dehydrogenase cytochrome b subunit: AM608_04770.
(6) Fumarate <=> (S)-Malate. (S)-Malate <=> Fumarate + H2O (R01082, EC 4.2.1.2). Catalysed by fumarate hydratase, class II: fumC (AM608_02805).
(7) (S)-Malate <=> Oxaloacetate. (S)-Malate + NAD+ <=> Oxaloacetate + NADH + H+ (R00342, EC 1.1.1.37). Catalysed by malate dehydrogenase: AM608_00930.

Reaction sequence 2:
(1) Pyruvate + Thiamin diphosphate => 2-(alpha-Hydroxyethyl)thiamine diphosphate. Pyruvate + Thiamin diphosphate <=> 2-(alpha-Hydroxyethyl)thiamine diphosphate + CO2 (R00014, EC 1.2.4.1). Catalysed by pyruvate dehydrogenase E1 component subunit alpha: AM608_03895; pyruvate dehydrogenase E1 component subunit beta: AM608_07555.
(2) 2-(alpha-Hydroxyethyl)thiamine diphosphate + Enzyme N6-(lipoyl)lysine <=> [Dihydrolipoyllysine-residue acetyltransferase] S-acetyldihydrolipoyllysine + Thiamin diphosphate (R03270, EC 1.2.4.1). Catalysed by pyruvate dehydrogenase E1 component subunit alpha: AM608_03895; pyruvate dehydrogenase E1 component subunit beta: AM608_07555.
(3) [Dihydrolipoyllysine-residue acetyltransferase] S-acetyldihydrolipoyllysine <=> Acetyl-CoA + Enzyme N6-(dihydrolipoyl)lysine. Acetyl-CoA + Enzyme N6-(dihydrolipoyl)lysine <=> CoA + [Dihydrolipoyllysine-residue acetyltransferase] S-acetyldihydrolipoyllysine (R02569, EC 2.3.1.12). Catalysed by pyruvate dehydrogenase E2 component (dihydrolipoyllysine-residue acetyltransferase): AM608_03890.
Alternative to steps 1-3: Pyruvate => Acetyl-CoA. Pyruvate + CoA + NAD+ <=> Acetyl-CoA + CO2 + NADH + H+ (R00209, EC 1.2.1.104). Catalysed by pyruvate dehydrogenase E1 component subunit alpha: AM608_03895; pyruvate dehydrogenase E1 component subunit beta: AM608_07555; dihydrolipoyl dehydrogenase: AM608_03275, AM608_03405; pyruvate dehydrogenase E2 component (dihydrolipoyllysine-residue acetyltransferase): AM608_03890.
(4) Enzyme N6-(dihydrolipoyl)lysine <=> Enzyme N6-(lipoyl)lysine. Reaction R07618 (AM608_03275, AM608_03405), as in step 3 of reaction sequence 1.

Reaction sequence 3 (genes listed for only part of it):
(1) Acetyl-CoA + Oxaloacetate <=> Citrate. Citrate + CoA <=> Acetyl-CoA + H2O + Oxaloacetate (R00351, EC 2.3.3.1). Catalysed by citrate synthase: gltA (AM608_07980).
(2) Citrate <=> Isocitrate. Reaction R01325 then R01900 or R01324. No gene is listed for this step.
(3) Isocitrate => 2-Oxoglutarate. Isocitrate + NADP+ <=> Oxalosuccinate + NADPH + H+ (R01899, EC 1.1.1.42). Catalysed by isocitrate dehydrogenase: AM608_07985. Then: Oxalosuccinate <=> 2-Oxoglutarate + CO2 (R00268, EC 1.1.1.42). Catalysed by isocitrate dehydrogenase: AM608_07985. Alternatively: Isocitrate + NADP+ <=> 2-Oxoglutarate + CO2 + NADPH + H+ (R00267, EC 1.1.1.42). Catalysed by isocitrate dehydrogenase: AM608_07985.
(4) 2-Oxoglutarate + Enzyme N6-(lipoyl)lysine => [Dihydrolipoyllysine-residue succinyltransferase] S-succinyldihydrolipoyllysine. Reaction R00621 (AM608_01165), as in step 1 of reaction sequence 1. Then: Reaction R03316 (AM608_01165), as in step 1 of reaction sequence 1. Alternatively: Reaction R01700 (AM608_01165), as in step 1 of reaction sequence 1.
(5) [Dihydrolipoyllysine-residue succinyltransferase] S-succinyldihydrolipoyllysine <=> Succinyl-CoA + Enzyme N6-(dihydrolipoyl)lysine. Reaction R02570 (AM608_01180, AM608_03595), as in step 2 of reaction sequence 1.
(6) Enzyme N6-(dihydrolipoyl)lysine <=> Enzyme N6-(lipoyl)lysine. Reaction R07618 (AM608_03275, AM608_03405), as in step 3 of reaction sequence 1.
(7) Succinyl-CoA <=> Succinate. Reaction R00405 (AM608_03885, sucC), as in step 4 of reaction sequence 1.
(8) Succinate <=> Fumarate. Reaction R02164 (sdhA, AM608_04760, AM608_04770), as in step 5 of reaction sequence 1.
(9) Fumarate <=> (S)-Malate. Reaction R01082 (fumC), as in step 6 of reaction sequence 1.
(10) (S)-Malate <=> Oxaloacetate. Reaction R00342 (AM608_00930), as in step 7 of reaction sequence 1.

Further reactions:
Oxaloacetate => Phosphoenolpyruvate. ATP + Oxaloacetate <=> ADP + Phosphoenolpyruvate + CO2 (R00341, EC 4.1.1.49). Catalysed by phosphoenolpyruvate carboxykinase (ATP): AM608_02275.

Name of this pathway: Citrate cycle (TCA cycle) - Capnocytophaga sp. oral taxon 323
KEGG pathway col00020
Class: Metabolism > Carbohydrate metabolism

The citrate cycle (TCA cycle, Krebs cycle) is an important aerobic pathway for the final steps of the oxidation of carbohydrates and fatty acids. The cycle starts with acetyl-CoA, the activated form of acetate, derived from glycolysis and pyruvate oxidation for carbohydrates and from beta oxidation of fatty acids. The two-carbon acetyl group in acetyl-CoA is transferred to the four-carbon compound of oxaloacetate to form the six-carbon compound of citrate. In a series of reactions two carbons in citrate are oxidized to CO2 and the reaction pathway supplies NADH for use in the oxidative phosphorylation and other metabolic processes. The pathway also supplies important precursor metabolites including 2-oxoglutarate. At the end of the cycle the remaining four-carbon part is transformed back to oxaloacetate. According to the genome sequence data, many organisms seem to lack genes for the full cycle, but contain genes for specific segments.

Modules complete in this genome:
Citrate cycle, second carbon oxidation, 2-oxoglutarate => oxaloacetate (M00011)
Gluconeogenesis, oxaloacetate => fructose-6P (M00003)
Pyruvate oxidation, pyruvate => acetyl-CoA (M00307)
